Cardiolipin Biosynthesis CL(12:0/i-17:0/20:0/i-22:0) (PW270630)

Organism: Mus musculus
Category: Metabolic
Propagated by homology from PW196135

Description:
Cardiolipin (CL) is an important component of the inner mitochondrial membrane where it constitutes about 20% of the total lipid composition. It is essential for the optimal function of numerous enzymes that are involved in mitochondrial energy metabolism (Wikipedia). Cardiolipin biosynthesis occurs mainly in the mitochondria, but there also exists an alternative synthesis route for CDP-diacylglycerol that takes place in the endoplasmic reticulum. This second route may supplement this pathway. All membrane-localized enzymes are coloured dark green in the image. First, dihydroxyacetone phosphate (or glycerone phosphate) from glycolysis is used by the cytosolic enzyme glycerol-3-phosphate dehydrogenase [NAD(+)] to synthesize sn-glycerol 3-phosphate. Second, the mitochondrial outer membrane enzyme glycerol-3-phosphate acyltransferase esterifies an acyl-group to the sn-1 position of sn-glycerol 3-phosphate to form 1-acyl-sn-glycerol 3-phosphate (lysophosphatidic acid or LPA). Third, the enzyme 1-acyl-sn-glycerol-3-phosphate acyltransferase converts LPA into phosphatidic acid (PA or 1,2-diacyl-sn-glycerol 3-phosphate) by esterifying an acyl-group to the sn-2 position of the glycerol backbone. PA is then transferred to the inner mitochondrial membrane to continue cardiolipin synthesis. Fourth, magnesium-dependent phosphatidate cytidylyltransferase catalyzes the conversion of PA into CDP-diacylglycerol. Fifth, CDP-diacylglycerol--glycerol-3-phosphate 3-phosphatidyltransferase synthesizes phosphatidylglycerophosphate (PGP). Sixth, phosphatidylglycerophosphatase and protein-tyrosine phosphatase dephosphorylates PGP to form phosphatidylglycerol (PG). Last, cardiolipin synthase catalyzes the synthesis of cardiolipin by transferring a phosphatidyl group from a second CDP-diacylglycerol to PG. It requires a divalent metal cation cofactor.